The Consensus Genome-Scale Metabolic Model of Yeast (hongzhonglu/digital_cell_course): Pyruvate metabolism
Organism: Saccharomyces cerevisiae S288C
10 reactions and 12 genes.

- acetate + ATP + coenzyme A → acetyl-CoA + AMP + diphosphate in the cytoplasm. acetyl-CoA synthetase (EC 6.2.1.1), encoded by ACS1 or ACS2. PMID 8910545.
- acetate + ATP + coenzyme A → acetyl-CoA + AMP + diphosphate in the nucleus. acetyl-CoA synthetase nuclear (EC 6.2.1.1), encoded by ACS2. PMID 16857587.
- 2-oxoglutarate + acetyl-CoA + H2O → coenzyme A + H+ + homocitrate in the nucleus. homocitrate synthase (EC 2.3.3.14), encoded by LYS21 or LYS20. MetaNetX ID curated (PR #220)
- (S)-malate + NADP(+) → carbon dioxide + NADPH + pyruvate in the mitochondrion. malic enzyme (NADP) (EC 1.1.1.38), encoded by MAE1. PMID 9603875, 15491864, 22851014.
- pyruvate + 2-hydroxyglutarate → (R)-lactate + 2-oxoglutarate in the mitochondrion. (R)-2-hydroxyglutarate:pyruvate oxidoreductase (EC 1.1.99.40), encoded by DLD2 or DLD3.
- 2-oxoglutarate + acetyl-CoA + H2O → coenzyme A + H+ + homocitrate in the mitochondrion. homocitrate synthase (EC 2.3.3.14), encoded by LYS21 or LYS20. MetaNetX ID curated (PR #220)
- ATP + bicarbonate + pyruvate → ADP + H+ + oxaloacetate + phosphate in the cytoplasm. pyruvate carboxylase (EC 6.4.1.1), encoded by PYC2 or PYC1.
- acetate + succinyl-CoA ⇌ acetyl-CoA + succinate in the mitochondrion. succinyl-CoA:acetate CoA transferase (EC 3.1.2.1), encoded by ACH1. PMID 19298859.
- (R)-S-lactoylglutathione + H2O → (R)-lactate + glutathione + H+ in the cytoplasm. hydroxyacylglutathione hydrolase (EC 3.1.2.6), encoded by GLO2.
- glutathione + methylglyoxal → (R)-S-lactoylglutathione in the cytoplasm. lactoylglutathione lyase (EC 4.4.1.5), encoded by GLO1.

Genes: ACS1, ACS2, LYS21, LYS20, GLO2, GLO1, MAE1, PYC2, PYC1, ACH1, DLD2, DLD3